Methionine and cysteine metabolism in Pseudomonas putida LS46
Subsystem of AGORA2 Pseudomonas putida LS46, a genome-scale metabolic model of Pseudomonas putida LS46, version 2.01. It holds 23 reactions and 36 genes.
Reactions are grouped by the subsystem they have in other AGORA2 strains.

1. Acireductone Dixoygenase 1 (Homo Sapiens)
   1,2-Dihydroxy-5-(Methylthio)Pent-1-En-3-One + O2 -> 2-keto-4-methylthiobutyrate + Formate + H+  (cytoplasm)
   Genes: PPUTLS46_RS15725
   MetaNetX MNXR81721

2. 2-keto-4-methylthiobutyrate transamination, EC 2.6.1.5, 2.6.1.57
   2-keto-4-methylthiobutyrate + L-glutamate -> 2-Oxoglutarate + L-methionine  (cytoplasm)
   Genes: PPUTLS46_RS03850
   KEGG R07396; MetaNetX MNXR95923

3. Methionine Adenosyltransferase, EC 2.5.1.6
   ATP + H2O + L-methionine -> S-Adenosyl-L-methionine + phosphate + Diphosphate  (cytoplasm)
   Genes: PPUTLS46_RS05810
   Rhea 21083; KEGG R00177; MetaNetX MNXR101407

4. Methyltransferase, EC 2.1.1.-
   5 Methyltetrahydropteroyltri L glutamate + S-Adenosyl-L-homocysteine + H+ <-> S-Adenosyl-L-methionine + Tetrahydropteroyltri L glutamate  (cytoplasm)
   Genes: PPUTLS46_RS18975 or PPUTLS46_RS12920
   MetaNetX MNXR29256

5. homocysteine S-methyltransferase, EC 2.1.1.10
   S-Adenosyl-L-methionine + L-homocysteine -> S-Adenosyl-L-homocysteine + H+ + L-methionine  (cytoplasm)
   Genes: 1193146.3.4503.peg
   MetaNetX MNXR2929

6. Adenosylhomocysteinase, EC 3.3.1.1
   S-Adenosyl-L-homocysteine + H2O <-> Adenosine + L-homocysteine  (cytoplasm)
   Genes: PPUTLS46_RS05765
   MetaNetX MNXR578

7. O-Acetyl-L-homoserine acetate-lyase, EC 2.5.1.49
   O-Acetyl-L-homoserine + Reduced thioredoxin + thiosulfate(2-) <-> Acetate + H+ + L-homocysteine + Sulfite + Oxidized thioredoxin  (cytoplasm)
   Genes: PPUTLS46_RS10720 or PPUTLS46_RS00515 or PPUTLS46_RS10825
   MetaNetX MNXR93985

8. cysteine synthase (Thiosulfate), EC 2.5.1.47
   O-Acetyl-L-serine + Reduced thioredoxin + thiosulfate(2-) <-> Acetate + L-cysteine + H+ + Sulfite + Oxidized thioredoxin  (cytoplasm)
   Genes: PPUTLS46_RS20975 or PPUTLS46_RS21855
   MetaNetX MNXR82091

9. Cysteine Desulfhydrase, EC 4.4.1.1
   L-cysteine + H2O -> Hydrogen sulfide + Ammonium + Pyruvate  (cytoplasm)
   Genes: PPUTLS46_RS21095
   MetaNetX MNXR82085

10. O-acetylhomoserine (thiol)-lyase, EC 2.5.1.49
   O-Acetyl-L-homoserine + Hydrogen sulfide -> Acetate + H+ + L-homocysteine  (cytoplasm)
   Genes: 1193146.3.1533.peg or 1193146.3.1554.peg or 1193146.3.2065.peg or 1193146.3.3846.peg or 1193146.3.4291.peg
   MetaNetX MNXR30666

11. Cystathionine Beta-Synthase, EC 4.2.1.22
   L-homocysteine + L-serine -> L-cystathionine + H2O  (cytoplasm)
   Genes: 1193146.3.2390_7.peg or 1193146.3.3870_5.peg or 1193146.3.4044_5.peg
   Rhea 10115; KEGG R01290; MetaNetX MNXR97019

12. Cystathionine G-Lyase, EC 4.4.1.1
   L-cystathionine + H2O -> 2-Oxobutanoate + L-cysteine + Ammonium  (cytoplasm)
   Genes: PPUTLS46_RS21095
   Rhea 14008; KEGG R01001; MetaNetX MNXR97012

13. Homocysteine Methyltransferase, EC 2.1.1.10
   L-homocysteine + S-Methyl-L-methionine -> H+ + 2 L-methionine  (cytoplasm)
   Genes: PPUTLS46_RS01585
   MetaNetX MNXR2930

14. L-methionine-S-oxide reductase, reversible, EC 1.8.4.13, 1.8.4.14
   L-Methionine Sulfoxide + Reduced thioredoxin <-> H2O + L-methionine + Oxidized thioredoxin  (cytoplasm)
   Genes: PPUTLS46_RS24465
   MetaNetX MNXR83306

15. Methionine Synthase, EC 2.1.1.13
   5-Methyltetrahydrofolate + L-homocysteine -> H+ + L-methionine + 5,6,7,8-Tetrahydrofolate  (cytoplasm)
   Genes: 1193146.3.1711.peg
   Rhea 11175; KEGG R00946; MetaNetX MNXR101481

16. 5 methyltetrahydropteroyltriglutamate homocysteine S methyltransferase, EC 2.1.1.14
   5 Methyltetrahydropteroyltri L glutamate + L-homocysteine -> L-methionine + Tetrahydropteroyltri L glutamate  (cytoplasm)
   Genes: 1193146.3.2771_18.peg or 1193146.3.570_18.peg
   MetaNetX MNXR7613

17. cysteine synthase, EC 2.5.1.47
   O-Acetyl-L-serine + Hydrogen sulfide -> Acetate + L-cysteine + H+  (cytoplasm)
   Genes: 1193146.3.2390_7.peg or 1193146.3.3870_5.peg or 1193146.3.4044_5.peg
   MetaNetX MNXR30965

18. O-succinylhomoserine lyase (H2S), irreversible, EC 4.2.99.9
   Hydrogen sulfide + O-Succinyl-L-homoserine -> H+ + L-homocysteine + Succinate  (cytoplasm)
   Genes: PPUTLS46_RS10720 or PPUTLS46_RS00515
   MetaNetX MNXR32404

19. S-adenosylhomocysteine nucleosidase reversible, EC 3.2.2.9
   S-Adenosyl-L-homocysteine + H2O <-> Adenine + S-Ribosyl-L-homocysteine  (cytoplasm)
   Genes: PPUTLS46_RS08195 and PPUTLS46_RS08195
   MetaNetX MNXR579

20. homoserine O-trans-acetylase, EC 2.3.1.31
   Acetyl-CoA + L-homoserine <-> O-Acetyl-L-homoserine + CoA  (cytoplasm)
   Genes: 1193146.3.3313.peg
   MetaNetX MNXR3046

21. RE3009C
   Phosphoadenosine phosphosulfate + Reduced thioredoxin -> 2 H+ + adenosine 3,5-bismonophosphate(4-) + Sulfite + Oxidized thioredoxin  (cytoplasm)
   Genes: PPUTLS46_RS09670 and PPUTLS46_RS09670
   MetaNetX MNXR83571

22. Serine acetyltransferase (EC 2.3.1.30)
   Acetyl-CoA + L-serine -> O-Acetyl-L-serine + CoA  (cytoplasm)
   Genes: 1193146.3.1082_1.peg or 1193146.3.4329_1.peg or 1193146.3.4787_1.peg or 1193146.3.4965_1.peg
   MetaNetX MNXR4808

23. L-Serine Ammonia-Lyase Ec:4.3.1.17
   L-serine -> Ammonium + Pyruvate  (cytoplasm)
   Genes: (PPUTLS46_RS24665 or PPUTLS46_RS07765 or PPUTLS46_RS22485) and (PPUTLS46_RS24665 or PPUTLS46_RS07765 or PPUTLS46_RS22485)
   MetaNetX MNXR84190